Fatty acid elongation in Lacticaseibacillus nasuensis JCM 17158
Subsystem of Lactobacillus nasuensis JCM 17158 (Tjmoutinho/Lactobacillus), a genome-scale metabolic model of Lacticaseibacillus nasuensis JCM 17158. It holds 6 reactions and 2 genes.
The model file names no subsystems; reactions are grouped by the subsystem or pathway that their identifiers have in BiGG, VMH, KEGG or MetaCyc, so a group may be only a fragment of its pathway.

1. Hexanoyl-CoA:acetyl-CoA C-acyltransferase (rxn03248_c), EC 2.3.1.16
   Acetyl-CoA + Hexanoyl-CoA ⇌ CoA + 3-Oxooctanoyl-CoA  (cytosol)
   Genes: 1291734_._3_._peg_._3296 or 1291734_._3_._peg_._3397

2. Octanoyl-CoA:acetyl-CoA C-acyltransferase (rxn02680_c), EC 2.3.1.16
   Acetyl-CoA + Octanoyl-CoA ⇌ CoA + 3-Oxodecanoyl-CoA  (cytosol)
   Genes: 1291734_._3_._peg_._3296 or 1291734_._3_._peg_._3397

3. myristoyl-CoA:acetylCoA C-myristoyltransferase (rxn02804_c), EC 2.3.1.155, 2.3.1.16
   Acetyl-CoA + Myristoyl-CoA ⇌ CoA + 3-Oxopalmitoyl-CoA  (cytosol)
   Genes: 1291734_._3_._peg_._3296 or 1291734_._3_._peg_._3397

4. Decanoyl-CoA:acetyl-CoA C-acyltransferase (rxn03243_c), EC 2.3.1.16
   Acetyl-CoA + Decanoyl-CoA ⇌ CoA + 3-Oxododecanoyl-CoA  (cytosol)
   Genes: 1291734_._3_._peg_._3296 or 1291734_._3_._peg_._3397

5. butanoyl-CoA:acetyl-CoA C-butanoyltransferase (rxn00874_c), EC 2.3.1.16, 2.3.1.9
   Acetyl-CoA + Butyryl-CoA ⇌ CoA + 3-Oxohexanoyl-CoA  (cytosol)
   Genes: (1291734_._3_._peg_._3296 or 1291734_._3_._peg_._3397) or (1291734_._3_._peg_._3296 or 1291734_._3_._peg_._3397)

6. Lauroyl-CoA:acetyl-CoA C-acyltransferase (rxn06510_c), EC 2.3.1.16
   Acetyl-CoA + Lauroyl-CoA ⇌ CoA + 3-Oxotetradecanoyl-CoA  (cytosol)
   Genes: 1291734_._3_._peg_._3296 or 1291734_._3_._peg_._3397

Genes: 1291734_._3_._peg_._3296, 1291734_._3_._peg_._3397